2013020.0 (lanl/friendlyNets): Reactions with no subsystem (part 1 of 2)
Organism: Bifidobacterium sp. N4G05
184 reactions and 161 genes.

1. FACOAL160(ISO) (rxn05250_c0), EC 6.2.1.3
   CoA + fa6 + ATP → AMP + fa6coa + PPi  (cytosol)
   Genes: WP_099571761.1 or WP_099595774.1 or WP_099595571.1 or WP_099595640.1

2. DNA replication (rxn13783_c0)
   → DNA replication  (cytosol)
   Genes: (WP_099571077.1 and WP_099571583.1 and (WP_099595074.1 or WP_099570871.1) and WP_099571348.1 and WP_236824500.1 and WP_099595462.1 and WP_099595581.1 and WP_099595725.1 and WP_099595728.1 and WP_065446837.1 and WP_099594930.1) or WP_099595507.1 or WP_099595573.1

3. biomass (bio1)
   0.00719528 Siroheme + 0.00719528 Calomide + 0.0251172 Phosphatidylglycerol dioctadecanoyl + 0.00309563 Stearoyllipoteichoic acid (n=24), linked, unsubstituted + 0.00719528 Sulfate + 0.00309563 Stearoyllipoteichoic acid (n=24), linked, glucose substituted + 0.0251172 phosphatidylethanolamine dioctadecanoyl + 0.00719528 Heme + 0.00719528 Putrescine + 0.0251172 Stearoylcardiolipin (B. subtilis) + 0.00719528 Spermidine + 0.00309563 Stearoyllipoteichoic acid (n=24), linked, N-acetyl-D-glucosamine + 0.00309563 tcam + 0.00719528 Ca2+ + 0.00719528 GSH + 0.00309563 Stearoyllipoteichoic acid (n=24), linked, D-alanine substituted + 0.00719528 2-Demethylmenaquinone 8 + 0.0116907 dGTP + 0.00719528 S-Adenosyl-L-methionine + 0.409331 Glycine + 0.176189 L-Phenylalanine + RNA transcription + Protein biosynthesis + 0.161028 L-Proline + 0.00719528 Mn2+ + 0.00719528 Tetrahydrofolate + 0.00719528 FAD + 0.0544956 L-Tryptophan + 0.0151845 TTP + 0.0424026 GTP + 0.00309563 glycerol teichoic acid (n=45), linked, unsubstituted + 0.11104 L-Tyrosine + 0.186842 L-Threonine + 0.267561 L-Alanine + 0.0261242 CTP + 0.261005 L-Glutamine + 41.2914 ATP + 0.00719528 NADP + 0.056954 L-Cysteine + 0.00719528 Fe2+ + 0.00719528 BIOT + 0.193398 L-Arginine + 0.34746 L-Leucine + 0.00719528 UDP-N-acetylglucosamine + 0.00719528 CoA + 0.00719528 ACP + 0.148326 L-Aspartate + 0.00719528 TPP + 0.00309563 glycerol teichoic acid (n=45), linked, D-ala substituted + 0.00719528 Mg + 0.00309563 Bactoprenyl diphosphate + 0.00719528 NAD + DNA replication + 0.261005 L-Glutamate + 0.00309563 Peptidoglycan polymer (n subunits) + 0.0151845 dATP + 0.00719528 FMN + 0.00719528 K+ + 0.216753 L-Serine + 0.00719528 Zn2+ + 0.00719528 Menaquinone 8 + 0.307716 L-Valine + 0.148326 L-Asparagine + 41.257 H+ + 0.0819482 L-Histidine + 0.113498 L-Methionine + 0.00719528 Cl- + 0.0116907 dCTP + 0.00719528 Riboflavin + 0.270429 L-Isoleucine + 0.0282247 UTP + 0.00719528 5-Methyltetrahydrofolate + 0.00719528 fe3 + 0.323695 L-Lysine + 0.00719528 10-Formyltetrahydrofolate + 0.00309563 glycerol teichoic acid (n=45), linked, glucose substituted + 0.00719528 Ubiquinone-8 + 0.00719528 Co2+ + 0.00719528 Cu2+ + 0.00719528 Pyridoxal phosphate → 0.00719528 Cobinamide + 0.00719528 Dimethylbenzimidazole + Biomass + 41.2498 Phosphate + 0.00719528 apo-ACP + 41.257 ADP + 0.0123825 Peptidoglycan polymer (n-1 subunits) + 45.354 H2O + 0.184897 PPi  (cytosol)

4. Teichoic acid (glucose substituted) export (rxn10195_c0), EC 3.6.3.40
   Prenol-45n teichoic acid-glucose substituted + Peptidoglycan polymer (n-1 subunits) ⇌ glycerol teichoic acid (n=45), linked, glucose substituted + H+ + Undecaprenylphosphate  (cytosol)
   Genes: WP_099595170.1

5. Teichoic acid (unsubstituted) export (rxn10194_c0), EC 3.6.3.40
   Prenol-45n teichoic acid + Peptidoglycan polymer (n-1 subunits) ⇌ glycerol teichoic acid (n=45), linked, unsubstituted + H+ + Undecaprenylphosphate  (cytosol)
   Genes: WP_099595170.1

6. Teichoic acid (D-alanine substituted) export (rxn10196_c0), EC 3.6.3.40
   Prenol-45n teichoic acid-alanine substituted + Peptidoglycan polymer (n-1 subunits) ⇌ glycerol teichoic acid (n=45), linked, D-ala substituted + H+ + Undecaprenylphosphate  (cytosol)
   Genes: WP_099595170.1

7. Peptidoglycan subunit synthesis (rxn10199_c0)
   Undecaprenyl-diphospho-N-acetylmuramoyl--N-acetylglucosamine-L-ala-D-glu-meso-2-6-diaminopimeloyl-D-ala-D-ala + Peptidoglycan polymer (n-1 subunits) ⇌ Bactoprenyl diphosphate + Peptidoglycan polymer (n subunits)  (cytosol)
   Genes: WP_099594920.1 or WP_099595005.1

8. aminopeptidase (rxn12637_c0), EC 3.4.13.18
   gly-asp-L + H2O ⇌ Glycine + L-Aspartate  (cytosol)
   Genes: WP_144166037.1 or WP_144166037.1 or WP_099571686.1 or WP_099570869.1

9. Gly-Phe aminopeptidase (rxn12846_c0), EC 3.4.11.2
   Gly-Phe + H2O ⇌ L-Phenylalanine + Glycine  (cytosol)
   Genes: WP_144166037.1 or WP_144166037.1 or WP_099571686.1 or WP_099570869.1

10. aminopeptidase (rxn12641_c0), EC 3.4.13.18
   L-alanylglycine + H2O ⇌ L-Alanine + Glycine  (cytosol)
   Genes: WP_144166037.1 or WP_144166037.1 or WP_099571686.1 or WP_099570869.1

11. Gly-Try aminopeptidase (rxn12847_c0), EC 3.4.11.2
   Gly-Tyr + H2O ⇌ Glycine + L-Tyrosine  (cytosol)
   Genes: WP_144166037.1 or WP_144166037.1 or WP_099571686.1 or WP_099570869.1

12. aminopeptidase (rxn12646_c0), EC 3.4.13.18
   Gly-Gln + H2O ⇌ Glycine + L-Glutamine  (cytosol)
   Genes: WP_144166037.1 or WP_144166037.1 or WP_099571686.1 or WP_099570869.1

13. Gly-Cys aminopeptidase (rxn12844_c0), EC 3.4.11.2
   Gly-Cys + H2O ⇌ Glycine + L-Cysteine  (cytosol)
   Genes: WP_144166037.1 or WP_144166037.1 or WP_099571686.1 or WP_099570869.1

14. methionyl aminopeptidase (rxn12634_c0)
   gly-glu-L + H2O ⇌ L-Glutamate + Glycine  (cytosol)
   Genes: WP_144166037.1 or WP_144166037.1 or WP_099571686.1 or WP_099570869.1

15. 10-Formyltetrahydrofolate:L-glutamate ligase (ADP-forming) (rxn01210_c0), EC 6.3.2.12, 6.3.2.17
   10-Formyltetrahydrofolate + ATP + L-Glutamate → Phosphate + 10-Formyl-THF-L-glutamate + ADP + H+  (cytosol)
   Genes: WP_236824457.1 and WP_236824457.1

16. methionyl aminopeptidase (rxn12640_c0)
   ala-L-glu-L + H2O ⇌ L-Glutamate + L-Alanine  (cytosol)
   Genes: WP_144166037.1 or WP_144166037.1 or WP_099571686.1 or WP_099570869.1

17. methionyl aminopeptidase (rxn12644_c0)
   ala-L-Thr-L + H2O ⇌ L-Threonine + L-Alanine  (cytosol)
   Genes: WP_144166037.1 or WP_144166037.1 or WP_099571686.1 or WP_099570869.1

18. aminopeptidase (rxn12639_c0), EC 3.4.13.18
   Ala-Gln + H2O ⇌ L-Alanine + L-Glutamine  (cytosol)
   Genes: WP_144166037.1 or WP_144166037.1 or WP_099571686.1 or WP_099570869.1

19. aminopeptidase (rxn12633_c0), EC 3.4.13.18
   ala-L-asp-L + H2O ⇌ L-Alanine + L-Aspartate  (cytosol)
   Genes: WP_144166037.1 or WP_144166037.1 or WP_099571686.1 or WP_099570869.1

20. aminopeptidase (rxn12642_c0), EC 3.4.13.18
   Ala-His + H2O ⇌ L-Alanine + L-Histidine  (cytosol)
   Genes: WP_144166037.1 or WP_144166037.1 or WP_099571686.1 or WP_099570869.1

21. methionyl aminopeptidase (rxn12636_c0)
   met-L-ala-L + H2O + H+ ⇌ L-Alanine + L-Methionine  (cytosol)
   Genes: WP_144166037.1 or WP_144166037.1 or WP_099571686.1 or WP_099570869.1

22. aminopeptidase (rxn12635_c0), EC 3.4.13.18
   Gly-Met + H2O ⇌ Glycine + L-Methionine  (cytosol)
   Genes: WP_144166037.1 or WP_144166037.1 or WP_099571686.1 or WP_099570869.1

23. Gly-Leu aminopeptidase (rxn12845_c0), EC 3.4.11.2
   Gly-Leu + H2O ⇌ Glycine + L-Leucine  (cytosol)
   Genes: WP_144166037.1 or WP_144166037.1 or WP_099571686.1 or WP_099570869.1

24. methionyl aminopeptidase (rxn12645_c0)
   gly-asn-L + H2O ⇌ Glycine + L-Asparagine  (cytosol)
   Genes: WP_144166037.1 or WP_144166037.1 or WP_099571686.1 or WP_099570869.1

25. Lysophospholipase L1 (2-acylglycerophosphoethanolamine, n-C16:1) (periplasm) (rxn08807_c0), EC 3.1.1.5
   1-Acyl-sn-glycero-3-phosphoethanolamine hexadec-9-enoyl + H2O ⇌ Glycerophosphoethanolamine + hexadecenoate + H+  (cytosol)
   Genes: WP_180753441.1

26. Lysophospholipase L2 (2-acylglycerophosphoethanolamine, n-C12:0) (rxn08838_c0), EC 3.1.1.5
   2-Acyl-sn-glycero-3-phosphoethanolamine dodecanoyl + H2O ⇌ H+ + Glycerophosphoethanolamine + ddca  (cytosol)
   Genes: WP_180753441.1

27. Lysophospholipase L1 (2-acylglycerophosphoethanolamine, n-C18:1) (periplasm) (rxn08809_c0), EC 3.1.1.5
   L-2-Lysophosphatidylethanolamine + H2O ⇌ H+ + Glycerophosphoethanolamine + octadecenoate  (cytosol)
   Genes: WP_180753441.1

28. Lysophospholipase L2 (2-acylglycerophosphoethanolamine, n-C16:0) (rxn08841_c0), EC 3.1.1.5
   2-Acyl-sn-glycero-3-phosphoethanolamine (n-C16:0) + H2O ⇌ Palmitate + H+ + Glycerophosphoethanolamine  (cytosol)
   Genes: WP_180753441.1

29. Lysophospholipase L1 (2-acylglycerophosphotidate, n-C16:0) (periplasm) (rxn08799_c0), EC 3.1.1.5
   1-hexadecanoyl-sn-glycerol 3-phosphate + H2O ⇌ 2 H+ + Glycerol-3-phosphate + Palmitate  (cytosol)
   Genes: WP_180753441.1

30. isopentadecanoyl-CDPdiacylglycerol:sn-glycerol-3-phosphate 3-phosphatidyltransferase (rxn10262_c0), EC 2.7.8.5
   Glycerol-3-phosphate + CDP-1,2-diisopentadecanoylglycerol ⇌ Diisopentadecanoylphosphatidylglycerophosphate + CMP  (cytosol)
   Genes: WP_099595164.1

31. Lysophospholipase L2 (2-acylglycerophosphotidate, n-C12:0) (rxn08817_c0), EC 3.1.1.5
   2-dodecanoyl-sn-glycerol 3-phosphate + H2O ⇌ ddca + 2 H+ + Glycerol-3-phosphate  (cytosol)
   Genes: WP_180753441.1

32. Lysophospholipase L1 (2-acylglycerophosphotidate, n-C12:0) (periplasm) (rxn08796_c0), EC 3.1.1.5
   1-dodecanoyl-sn-glycerol 3-phosphate + H2O ⇌ H+ + Glycerol-3-phosphate + ddca  (cytosol)
   Genes: WP_180753441.1

33. Lysophospholipase L2 (2-acylglycerophosphotidate, n-C18:1) (rxn08823_c0), EC 3.1.1.5
   2-octadec-11-enoyl-sn-glycerol 3-phosphate + H2O ⇌ octadecenoate + 2 H+ + Glycerol-3-phosphate  (cytosol)
   Genes: WP_180753441.1

34. Lysophospholipase L1 (2-acylglycerophosphotidate, n-C18:1) (periplasm) (rxn08802_c0), EC 3.1.1.5
   1-octadec-11-enoyl-sn-glycerol 3-phosphate + H2O ⇌ 2 H+ + Glycerol-3-phosphate + octadecenoate  (cytosol)
   Genes: WP_180753441.1

35. anteisopentadecanoyl-CDPdiacylglycerol:sn-glycerol-3-phosphate 3-phosphatidyltransferase (rxn10263_c0), EC 2.7.8.5
   CDP-1,2-dianteisopentadecanoylglycerol + Glycerol-3-phosphate ⇌ Dianteisopentadecanoylphosphatidylglycerophosphate + CMP  (cytosol)
   Genes: WP_099595164.1

36. Phosphatidylglycerol synthase (n-C16:0) (rxn09111_c0), EC 2.7.8.5
   CDP-1,2-dihexadecanoylglycerol + Glycerol-3-phosphate ⇌ Phosphatidylglycerophosphate dihexadecanoyl + CMP  (cytosol)
   Genes: WP_099595164.1

37. Phosphatidylglycerol synthase (n-C18:1) (rxn09114_c0), EC 2.7.8.5
   CDP-1,2-dioctadec-11-enoylglycerol + Glycerol-3-phosphate ⇌ Phosphatidylglycerophosphate dioctadec-11-enoyl + CMP  (cytosol)
   Genes: WP_099595164.1

38. Lysophospholipase L2 (2-acylglycerophosphotidate, n-C18:0) (rxn08822_c0), EC 3.1.1.5
   2-octadecanoyl-sn-glycerol 3-phosphate + H2O ⇌ ocdca + 2 H+ + Glycerol-3-phosphate  (cytosol)
   Genes: WP_180753441.1

39. Lysophospholipase L1 (2-acylglycerophosphotidate, n-C18:0) (periplasm) (rxn08801_c0), EC 3.1.1.5
   1-octadecanoyl-sn-glycerol 3-phosphate + H2O ⇌ H+ + Glycerol-3-phosphate + ocdca  (cytosol)
   Genes: WP_180753441.1

40. isohexadecanoyl-CDPdiacylglycerol:sn-glycerol-3-phosphate 3-phosphatidyltransferase (rxn10264_c0), EC 2.7.8.5
   Glycerol-3-phosphate + CDP-1,2-diisohexadecanoylglycerol ⇌ Diisohexadecanoylphosphatidylglycerophosphate + CMP  (cytosol)
   Genes: WP_099595164.1

41. Lysophospholipase L2 (2-acylglycerophosphotidate, n-C16:1) (rxn08821_c0), EC 3.1.1.5
   2-hexadec-9-enoyl-sn-glycerol 3-phosphate + H2O ⇌ 2 H+ + Glycerol-3-phosphate + hexadecenoate  (cytosol)
   Genes: WP_180753441.1

42. Phosphatidylglycerol synthase (n-C18:0) (rxn09113_c0), EC 2.7.8.5
   Glycerol-3-phosphate + CDP-1,2-dioctadecanoylglycerol ⇌ Phosphatidylglycerophosphate dioctadecanoyl + CMP  (cytosol)
   Genes: WP_099595164.1

43. phosphatidylglycerol phosphate phosphatase (n-C18:0) (rxn09106_c0), EC 3.1.3.27
   H2O + Phosphatidylglycerophosphate dioctadecanoyl → Phosphate + H+ + Phosphatidylglycerol dioctadecanoyl  (cytosol)

44. stearoyl-cardiolipin synthase (rxn10336_c0)
   2 Phosphatidylglycerol dioctadecanoyl → Glycerol + Stearoylcardiolipin (B. subtilis)  (cytosol)

45. Lysophospholipase L2 (2-acylglycerophosphotidate, n-C16:0) (rxn08820_c0), EC 3.1.1.5
   2-hexadecanoyl-sn-glycerol 3-phosphate + H2O ⇌ 2 H+ + Glycerol-3-phosphate + Palmitate  (cytosol)
   Genes: WP_180753441.1

46. Phosphatidylglycerol synthase (n-C14:1) (rxn09110_c0), EC 2.7.8.5
   Glycerol-3-phosphate + CDP-1,2-ditetradec-7-enoylglycerol ⇌ Phosphatidylglycerophosphate ditetradec-7-enoyl + CMP  (cytosol)
   Genes: WP_099595164.1

47. Lysophospholipase L2 (2-acylglycerophosphotidate, n-C14:0) (rxn08818_c0), EC 3.1.1.5
   2-tetradecanoyl-sn-glycerol 3-phosphate + H2O ⇌ 2 H+ + Glycerol-3-phosphate + Myristic acid  (cytosol)
   Genes: WP_180753441.1

48. Glycerophosphodiester phosphodiesterase (Glycerophosphoserine) (rxn08668_c0), EC 3.1.4.46
   Glycerophosphoserine + H2O ⇌ L-Serine + H+ + Glycerol-3-phosphate  (cytosol)
   Genes: WP_099595803.1

49. L-Serine hydro-lyase (adding homocysteine) (rxn00953_c0), EC 4.2.1.22
   L-Serine + Homocysteine ⇌ Cystathionine + H2O  (cytosol)
   Genes: WP_099595512.1

50. Cystathionine L-homocysteine-lyase (deaminating) (rxn00950_c0), EC 4.4.1.8
   H2O + Cystathionine → NH3 + Pyruvate + Homocysteine  (cytosol)
   Genes: WP_099595263.1

51. UTP:pyruvate 2-O-phosphotransferase (rxn00460_c0), EC 2.7.1.40
   UTP + Pyruvate → UDP + Phosphoenolpyruvate + H+  (cytosol)
   Genes: WP_033501733.1

52. CTP:pyruvate 2-O-phosphotransferase (rxn00411_c0), EC 2.7.1.40
   Pyruvate + CTP → Phosphoenolpyruvate + H+ + CDP  (cytosol)
   Genes: WP_033501733.1

53. Phosphatidylserine syntase (n-C18:0) (rxn09210_c0), EC 2.7.8.8
   L-Serine + CDP-1,2-dioctadecanoylglycerol → CMP + 2 H+ + phosphatidylserine dioctadecanoyl  (cytosol)

54. Phosphatidylserine decarboxylase (n-C18:0) (rxn09202_c0), EC 4.1.1.65
   phosphatidylserine dioctadecanoyl + 2 H+ → CO2 + phosphatidylethanolamine dioctadecanoyl  (cytosol)

55. anteisoheptadecanoyl-CDPdiacylglycerol:sn-glycerol-3-phosphate 3-phosphatidyltransferase (rxn10260_c0), EC 2.7.8.5
   Glycerol-3-phosphate + CDP-1,2-dianteisoheptadecanoylglycerol ⇌ Dianteisoheptadecanoylphosphatidylglycerophosphate + CMP  (cytosol)
   Genes: WP_099595164.1

56. Phosphatidylglycerol synthase (n-C14:0) (rxn09109_c0), EC 2.7.8.5
   CDP-1,2-ditetradecanoylglycerol + Glycerol-3-phosphate ⇌ Phosphatidylglycerophosphate ditetradecanoyl + CMP  (cytosol)
   Genes: WP_099595164.1

57. isoheptadecanoyl-CDPdiacylglycerol:sn-glycerol-3-phosphate 3-phosphatidyltransferase (rxn10259_c0), EC 2.7.8.5
   CDP-1,2-diisoheptadecanoylglycerol + Glycerol-3-phosphate ⇌ Diisoheptadecanoylphosphatidylglycerophosphate + CMP  (cytosol)
   Genes: WP_099595164.1

58. Lysophospholipase L1 (2-acylglycerophosphotidate, n-C16:1) (periplasm) (rxn08800_c0), EC 3.1.1.5
   1-hexadec-9-enoyl-sn-glycerol 3-phosphate + H2O ⇌ 2 H+ + Glycerol-3-phosphate + hexadecenoate  (cytosol)
   Genes: WP_180753441.1

59. isotetradecanoyl-CDPdiacylglycerol:sn-glycerol-3-phosphate 3-phosphatidyltransferase (rxn10261_c0), EC 2.7.8.5
   Glycerol-3-phosphate + CDP-1,2-diisotetradecanoylglycerol ⇌ Diisotetradecanoylphosphatidylglycerophosphate + CMP  (cytosol)
   Genes: WP_099595164.1

60. Lysophospholipase L1 (2-acylglycerophosphotidate, n-C14:0) (periplasm) (rxn08797_c0), EC 3.1.1.5
   H2O + 1-tetradecanoyl-sn-glycerol 3-phosphate ⇌ H+ + Glycerol-3-phosphate + Myristic acid  (cytosol)
   Genes: WP_180753441.1

61. Phosphatidylglycerol synthase (n-C12:0) (rxn09108_c0), EC 2.7.8.5
   Glycerol-3-phosphate + CDP-1,2-didodecanoylglycerol ⇌ Phosphatidylglycerophosphate didodecanoyl + CMP  (cytosol)
   Genes: WP_099595164.1

62. Phosphatidylglycerol synthase (n-C16:1) (rxn09112_c0), EC 2.7.8.5
   Glycerol-3-phosphate + CDP-1,2-dihexadec-9-enoylglycerol ⇌ Phosphatidylglycerophosphate dihexadec-9-enoyl + CMP  (cytosol)
   Genes: WP_099595164.1

63. Lysophospholipase L2 (2-acylglycerophosphoethanolamine, n-C14:0) (rxn08839_c0), EC 3.1.1.5
   2-Acyl-sn-glycero-3-phosphoethanolamine tetradecanoyl + H2O ⇌ Myristic acid + H+ + Glycerophosphoethanolamine  (cytosol)
   Genes: WP_180753441.1

64. Lysophospholipase L2 (2-acylglycerophosphoethanolamine, n-C18:1) (rxn08844_c0), EC 3.1.1.5
   2-Acyl-sn-glycero-3-phosphoethanolamine octadec-11-enoyl + H2O ⇌ H+ + Glycerophosphoethanolamine + octadecenoate  (cytosol)
   Genes: WP_180753441.1

65. Lysophospholipase L2 (2-acylglycerophosphoethanolamine, n-C18:0) (rxn08843_c0), EC 3.1.1.5
   2-Acyl-sn-glycero-3-phosphoethanolamine (n-C18:0) + H2O ⇌ H+ + Glycerophosphoethanolamine + ocdca  (cytosol)
   Genes: WP_180753441.1

66. Lysophospholipase L1 (2-acylglycerophosphoethanolamine, n-C14:0) (periplasm) (rxn08804_c0), EC 3.1.1.5
   1-Acyl-sn-glycero-3-phosphoethanolamine tetradecanoyl + H2O ⇌ H+ + Glycerophosphoethanolamine + Myristic acid  (cytosol)
   Genes: WP_180753441.1

67. Lysophospholipase L1 (2-acylglycerophosphoethanolamine, n-C12:0) (periplasm) (rxn08803_c0), EC 3.1.1.5
   1-Acyl-sn-glycero-3-phosphoethanolamine dodecanoyl + H2O ⇌ H+ + Glycerophosphoethanolamine + ddca  (cytosol)
   Genes: WP_180753441.1

68. Lysophospholipase L1 (2-acylglycerophosphoethanolamine, n-C16:0) (periplasm) (rxn08806_c0), EC 3.1.1.5
   1-Acyl-sn-glycero-3-phosphoethanolamine hexadecanoyl + H2O ⇌ H+ + Palmitate + Glycerophosphoethanolamine  (cytosol)
   Genes: WP_180753441.1

69. Lysophospholipase L1 (2-acylglycerophosphoglycerol, n-C16:0) (periplasm) (rxn08813_c0), EC 3.1.1.5
   1-Acyl-sn-glycero-3-phosphoglycerol hexadecanoyl + H2O ⇌ H+ + Palmitate + Glycerophosphoglycerol  (cytosol)
   Genes: WP_180753441.1

70. Lysophospholipase L2 (2-acylglycerophosphoglycerol, n-C16:0) (rxn08848_c0), EC 3.1.1.5
   2-Acyl-sn-glycero-3-phosphoglycerol hexadecanoyl + H2O ⇌ H+ + Palmitate + Glycerophosphoglycerol  (cytosol)
   Genes: WP_180753441.1

71. Glycerophosphodiester phosphodiesterase (Glycerophosphoglycerol) (rxn08669_c0), EC 3.1.4.46
   Glycerophosphoglycerol + H2O → Glycerol + H+ + Glycerol-3-phosphate  (cytosol)
   Genes: WP_099595803.1

72. Lysophospholipase L1 (2-acylglycerophosphoglycerol, n-C16:1) (periplasm) (rxn08814_c0), EC 3.1.1.5
   1-Acyl-sn-glycero-3-phosphoglycerol hexadec-9-enoyl + H2O ⇌ H+ + Glycerophosphoglycerol + hexadecenoate  (cytosol)
   Genes: WP_180753441.1

73. Lysophospholipase L2 (2-acylglycerophosphoglycerol, n-C12:0) (rxn08845_c0), EC 3.1.1.5
   2-Acyl-sn-glycero-3-phosphoglycerol dodecanoyl + H2O ⇌ H+ + ddca + Glycerophosphoglycerol  (cytosol)
   Genes: WP_180753441.1

74. Lysophospholipase L1 (2-acylglycerophosphoglycerol, n-C12:0) (periplasm) (rxn08810_c0), EC 3.1.1.5
   1-Acyl-sn-glycero-3-phosphoglycerol dodecanoyl + H2O ⇌ H+ + ddca + Glycerophosphoglycerol  (cytosol)
   Genes: WP_180753441.1

75. Lysophospholipase L1 (2-acylglycerophosphoglycerol, n-C18:0) (periplasm) (rxn08815_c0), EC 3.1.1.5
   1-Acyl-sn-glycero-3-phosphoglycerol octadecanoyl + H2O ⇌ H+ + ocdca + Glycerophosphoglycerol  (cytosol)
   Genes: WP_180753441.1

76. Lysophospholipase L2 (2-acylglycerophosphoglycerol, n-C18:0) (rxn08850_c0), EC 3.1.1.5
   2-Acyl-sn-glycero-3-phosphoglycerol octadecanoyl + H2O ⇌ H+ + ocdca + Glycerophosphoglycerol  (cytosol)
   Genes: WP_180753441.1

77. Lysophospholipase L1 (2-acylglycerophosphoglycerol, n-C14:1) (periplasm) (rxn08812_c0), EC 3.1.1.5
   1-Acyl-sn-glycero-3-phosphoglycerol tetradec-7-enoyl + H2O ⇌ H+ + Glycerophosphoglycerol + tetradecenoate  (cytosol)
   Genes: WP_180753441.1

78. Lysophospholipase L2 (2-acylglycerophosphoglycerol, n-C14:0) (rxn08846_c0), EC 3.1.1.5
   2-Acyl-sn-glycero-3-phosphoglycerol tetradecanoyl + H2O ⇌ H+ + Glycerophosphoglycerol + Myristic acid  (cytosol)
   Genes: WP_180753441.1

79. Lysophospholipase L2 (2-acylglycerophosphoglycerol, n-C18:1) (rxn08851_c0), EC 3.1.1.5
   2-Acyl-sn-glycero-3-phosphoglycerol octadec-11-enoyl + H2O ⇌ H+ + Glycerophosphoglycerol + octadecenoate  (cytosol)
   Genes: WP_180753441.1

80. Lysophospholipase L1 (2-acylglycerophosphoglycerol, n-C14:0) (periplasm) (rxn08811_c0), EC 3.1.1.5
   1-Acyl-sn-glycero-3-phosphoglycerol tetradecanoyl + H2O ⇌ H+ + Glycerophosphoglycerol + Myristic acid  (cytosol)
   Genes: WP_180753441.1

81. Lysophospholipase L1 (2-acylglycerophosphoglycerol, n-C18:1) (periplasm) (rxn08816_c0), EC 3.1.1.5
   1-Acyl-sn-glycero-3-phosphoglycerol octadec-11-enoyl + H2O ⇌ H+ + Glycerophosphoglycerol + octadecenoate  (cytosol)
   Genes: WP_180753441.1

82. Lysophospholipase L2 (2-acylglycerophosphoglycerol, n-C16:1) (rxn08849_c0), EC 3.1.1.5
   2-Acyl-sn-glycero-3-phosphoglycerol hexadec-9-enoyl + H2O ⇌ H+ + Glycerophosphoglycerol + hexadecenoate  (cytosol)
   Genes: WP_180753441.1

83. fatty-acid--CoA ligase (hexadecenoate), peroxisomal (rxn09450_c0)
   ATP + CoA + hexadecenoate → Hexadecenoyl-CoA + PPi + AMP  (cytosol)
   Genes: WP_099571761.1 or WP_099595774.1 or WP_099595571.1 or WP_099595640.1

84. Lysophospholipase L2 (2-acylglycerophosphoethanolamine, n-C16:1) (rxn08842_c0), EC 3.1.1.5
   2-Acyl-sn-glycero-3-phosphoethanolamine hexadec-9-enoyl + H2O ⇌ H+ + Glycerophosphoethanolamine + hexadecenoate  (cytosol)
   Genes: WP_180753441.1

85. Lysophospholipase L1 (2-acylglycerophosphoethanolamine, n-C14:1) (periplasm) (rxn08805_c0), EC 3.1.1.5
   1-Acyl-sn-glycero-3-phosphoethanolamine tetradec-7-enoyl + H2O ⇌ H+ + Glycerophosphoethanolamine + tetradecenoate  (cytosol)
   Genes: WP_180753441.1